A KEGG organism pathway
Organism: Streptococcus suis S735 (serotype 2) (Prokaryotes > Bacteria > Bacilli > Streptococcus)
Projected from a reference pathway through KEGG orthologs, so not all of it need apply to this organism.

[Reaction sequence 1]
1) Acetyl-[acyl-carrier protein] + Malonyl-[acyl-carrier protein] => Acetoacetyl-[acp]. Acetyl-[acyl-carrier protein] + Malonyl-[acyl-carrier protein] <=> Acetoacetyl-[acp] + CO2 + Acyl-carrier protein (R04355, EC 2.3.1.179). Catalysed by 3-oxoacyl-[acyl-carrier-protein] synthase II: YYK_07685.
2) Acetoacetyl-[acp] <=> (3R)-3-Hydroxybutanoyl-[acyl-carrier protein]. (3R)-3-Hydroxybutanoyl-[acyl-carrier protein] + NADP+ <=> Acetoacetyl-[acp] + NADPH + H+ (R04533, EC 1.1.1.100). Catalysed by 3-oxoacyl-[acyl-carrier protein] reductase: fabG (YYK_06665), fabG (YYK_07690).
3) (3R)-3-Hydroxybutanoyl-[acyl-carrier protein] <=> But-2-enoyl-[acyl-carrier protein]. (3R)-3-Hydroxybutanoyl-[acyl-carrier protein] <=> But-2-enoyl-[acyl-carrier protein] + H2O (R04428, EC 4.2.1.59). Catalysed by 3-hydroxyacyl-[acyl-carrier-protein] dehydratase: YYK_07675.
4) But-2-enoyl-[acyl-carrier protein] <=> Butyryl-[acp]. Butyryl-[acp] + NAD+ <=> But-2-enoyl-[acyl-carrier protein] + NADH + H+ (R04429, EC 1.3.1.9). Catalysed by enoyl-[acyl-carrier protein] reductase II: YYK_07700.
5) Butyryl-[acp] + Malonyl-[acyl-carrier protein] => 3-Oxohexanoyl-[acp]. Butyryl-[acp] + Malonyl-[acyl-carrier protein] <=> 3-Oxohexanoyl-[acp] + CO2 + Acyl-carrier protein (R04952, EC 2.3.1.179). Catalysed by 3-oxoacyl-[acyl-carrier-protein] synthase II: YYK_07685.
6) 3-Oxohexanoyl-[acp] <=> (3R)-3-Hydroxyhexanoyl-[acyl-carrier protein]. (3R)-3-Hydroxyhexanoyl-[acyl-carrier protein] + NADP+ <=> 3-Oxohexanoyl-[acp] + NADPH + H+ (R04953, EC 1.1.1.100). Catalysed by 3-oxoacyl-[acyl-carrier protein] reductase: fabG.
7) (3R)-3-Hydroxyhexanoyl-[acyl-carrier protein] <=> trans-Hex-2-enoyl-[acp]. (3R)-3-Hydroxyhexanoyl-[acyl-carrier protein] <=> trans-Hex-2-enoyl-[acp] + H2O (R04954, EC 4.2.1.59). Catalysed by 3-hydroxyacyl-[acyl-carrier-protein] dehydratase: YYK_07675.
8) trans-Hex-2-enoyl-[acp] <=> Hexanoyl-[acp]. Hexanoyl-[acp] + NAD+ <=> trans-Hex-2-enoyl-[acp] + NADH + H+ (R04955, EC 1.3.1.9). Catalysed by enoyl-[acyl-carrier protein] reductase II: YYK_07700.
9) Hexanoyl-[acp] + Malonyl-[acyl-carrier protein] => 3-Oxooctanoyl-[acp]. Hexanoyl-[acp] + Malonyl-[acyl-carrier protein] <=> 3-Oxooctanoyl-[acp] + CO2 + Acyl-carrier protein (R04957, EC 2.3.1.179). Catalysed by 3-oxoacyl-[acyl-carrier-protein] synthase II: YYK_07685.
10) 3-Oxooctanoyl-[acp] <=> (3R)-3-Hydroxyoctanoyl-[acyl-carrier protein]. (3R)-3-Hydroxyoctanoyl-[acyl-carrier protein] + NADP+ <=> 3-Oxooctanoyl-[acp] + NADPH + H+ (R04536, EC 1.1.1.100). Catalysed by 3-oxoacyl-[acyl-carrier protein] reductase: fabG.
11) (3R)-3-Hydroxyoctanoyl-[acyl-carrier protein] <=> trans-Oct-2-enoyl-[acp]. (3R)-3-Hydroxyoctanoyl-[acyl-carrier protein] <=> trans-Oct-2-enoyl-[acp] + H2O (R04537, EC 4.2.1.59). Catalysed by 3-hydroxyacyl-[acyl-carrier-protein] dehydratase: YYK_07675.
12) trans-Oct-2-enoyl-[acp] <=> Octanoyl-[acp]. Octanoyl-[acp] + NAD+ <=> trans-Oct-2-enoyl-[acp] + NADH + H+ (R04958, EC 1.3.1.9). Catalysed by enoyl-[acyl-carrier protein] reductase II: YYK_07700.
13) Octanoyl-[acp] + Malonyl-[acyl-carrier protein] => 3-Oxodecanoyl-[acp]. Octanoyl-[acp] + Malonyl-[acyl-carrier protein] <=> 3-Oxodecanoyl-[acp] + CO2 + Acyl-carrier protein (R04960, EC 2.3.1.179). Catalysed by 3-oxoacyl-[acyl-carrier-protein] synthase II: YYK_07685.
14) 3-Oxodecanoyl-[acp] <=> (3R)-3-Hydroxydecanoyl-[acyl-carrier protein]. (3R)-3-Hydroxydecanoyl-[acyl-carrier protein] + NADP+ <=> 3-Oxodecanoyl-[acp] + NADPH (R04534, EC 1.1.1.100). Catalysed by 3-oxoacyl-[acyl-carrier protein] reductase: fabG.
15) (3R)-3-Hydroxydecanoyl-[acyl-carrier protein] <=> trans-Dec-2-enoyl-[acp]. (3R)-3-Hydroxydecanoyl-[acyl-carrier protein] <=> trans-Dec-2-enoyl-[acp] + H2O (R04535, EC 4.2.1.59). Catalysed by 3-hydroxyacyl-[acyl-carrier-protein] dehydratase: YYK_07675.
16) trans-Dec-2-enoyl-[acp] <=> Decanoyl-[acp]. Decanoyl-[acp] + NAD+ <=> trans-Dec-2-enoyl-[acp] + NADH + H+ (R04961, EC 1.3.1.9). Catalysed by enoyl-[acyl-carrier protein] reductase II: YYK_07700.
17) Decanoyl-[acp] + Malonyl-[acyl-carrier protein] => 3-Oxododecanoyl-[acp]. Decanoyl-[acp] + Malonyl-[acyl-carrier protein] <=> 3-Oxododecanoyl-[acp] + CO2 + Acyl-carrier protein (R04963, EC 2.3.1.179). Catalysed by 3-oxoacyl-[acyl-carrier-protein] synthase II: YYK_07685.
18) 3-Oxododecanoyl-[acp] <=> (3R)-3-Hydroxydodecanoyl-[acyl-carrier protein]. (3R)-3-Hydroxydodecanoyl-[acyl-carrier protein] + NADP+ <=> 3-Oxododecanoyl-[acp] + NADPH + H+ (R04964, EC 1.1.1.100). Catalysed by 3-oxoacyl-[acyl-carrier protein] reductase: fabG.
19) (3R)-3-Hydroxydodecanoyl-[acyl-carrier protein] <=> trans-Dodec-2-enoyl-[acp]. (3R)-3-Hydroxydodecanoyl-[acyl-carrier protein] <=> trans-Dodec-2-enoyl-[acp] + H2O (R04965, EC 4.2.1.59). Catalysed by 3-hydroxyacyl-[acyl-carrier-protein] dehydratase: YYK_07675.
20) trans-Dodec-2-enoyl-[acp] <=> Dodecanoyl-[acyl-carrier protein]. Dodecanoyl-[acyl-carrier protein] + NAD+ <=> trans-Dodec-2-enoyl-[acp] + NADH + H+ (R04724, EC 1.3.1.9). Catalysed by enoyl-[acyl-carrier protein] reductase II: YYK_07700.
21) Dodecanoyl-[acyl-carrier protein] + Malonyl-[acyl-carrier protein] => 3-Oxotetradecanoyl-[acp]. Dodecanoyl-[acyl-carrier protein] + Malonyl-[acyl-carrier protein] <=> 3-Oxotetradecanoyl-[acp] + CO2 + Acyl-carrier protein (R04726, EC 2.3.1.179). Catalysed by 3-oxoacyl-[acyl-carrier-protein] synthase II: YYK_07685.
22) 3-Oxotetradecanoyl-[acp] <=> (3R)-3-Hydroxytetradecanoyl-[acyl-carrier protein]. (3R)-3-Hydroxytetradecanoyl-[acyl-carrier protein] + NADP+ <=> 3-Oxotetradecanoyl-[acp] + NADPH + H+ (R04566, EC 1.1.1.100). Catalysed by 3-oxoacyl-[acyl-carrier protein] reductase: fabG.
23) (3R)-3-Hydroxytetradecanoyl-[acyl-carrier protein] <=> trans-Tetradec-2-enoyl-[acp]. (3R)-3-Hydroxytetradecanoyl-[acyl-carrier protein] <=> trans-Tetradec-2-enoyl-[acp] + H2O (R04568, EC 4.2.1.59). Catalysed by 3-hydroxyacyl-[acyl-carrier-protein] dehydratase: YYK_07675.
24) trans-Tetradec-2-enoyl-[acp] <=> Tetradecanoyl-[acp]. Tetradecanoyl-[acp] + NAD+ <=> trans-Tetradec-2-enoyl-[acp] + NADH + H+ (R04966, EC 1.3.1.9). Catalysed by enoyl-[acyl-carrier protein] reductase II: YYK_07700.
25) Tetradecanoyl-[acp] + Malonyl-[acyl-carrier protein] => 3-Oxohexadecanoyl-[acp]. Tetradecanoyl-[acp] + Malonyl-[acyl-carrier protein] <=> 3-Oxohexadecanoyl-[acp] + CO2 + Acyl-carrier protein (R04968, EC 2.3.1.179). Catalysed by 3-oxoacyl-[acyl-carrier-protein] synthase II: YYK_07685.
26) 3-Oxohexadecanoyl-[acp] <=> (3R)-3-Hydroxypalmitoyl-[acyl-carrier protein]. (3R)-3-Hydroxypalmitoyl-[acyl-carrier protein] + NADP+ <=> 3-Oxohexadecanoyl-[acp] + NADPH + H+ (R04543, EC 1.1.1.100). Catalysed by 3-oxoacyl-[acyl-carrier protein] reductase: fabG.
27) (3R)-3-Hydroxypalmitoyl-[acyl-carrier protein] <=> trans-Hexadec-2-enoyl-[acp]. (3R)-3-Hydroxypalmitoyl-[acyl-carrier protein] <=> trans-Hexadec-2-enoyl-[acp] + H2O (R04544, EC 4.2.1.59). Catalysed by 3-hydroxyacyl-[acyl-carrier-protein] dehydratase: YYK_07675.
28) trans-Hexadec-2-enoyl-[acp] <=> Hexadecanoyl-[acp]. Hexadecanoyl-[acp] + NAD+ <=> trans-Hexadec-2-enoyl-[acp] + NADH + H+ (R04969, EC 1.3.1.9). Catalysed by enoyl-[acyl-carrier protein] reductase II: YYK_07700.

[Reaction sequence 2 (genes listed for only part of it)]
1) Acetyl-CoA <=> Malonyl-CoA. ATP + Acetyl-CoA + HCO3- <=> ADP + Orthophosphate + Malonyl-CoA (R00742, EC 6.4.1.2). Catalysed by acetyl-CoA carboxylase, biotin carboxylase subunit: YYK_07670; acetyl-CoA carboxylase carboxyl transferase subunit alpha: YYK_07660; acetyl-CoA carboxylase carboxyl transferase subunit beta: YYK_07665; acetyl-CoA carboxylase biotin carboxyl carrier protein: YYK_07680.
2) Malonyl-CoA => Malonyl-[acyl-carrier protein]. Malonyl-CoA + Acyl-carrier protein <=> CoA + Malonyl-[acyl-carrier protein] (R01626, EC 2.3.1.39). Catalysed by [acyl-carrier-protein] S-malonyltransferase: YYK_07695.
3) From the substrate of step 1: Acetyl-CoA => Acetyl-[acyl-carrier protein]. Reaction R01624. No gene is listed for this step.
4) Acetyl-[acyl-carrier protein] + Malonyl-[acyl-carrier protein] => Acetoacetyl-[acp]. Reaction R04355 (YYK_07685), as in step 1 of reaction sequence 1.
* Alternative to steps 3-4: Acetyl-CoA + Malonyl-[acyl-carrier protein] => Acetoacetyl-[acp]. Acetyl-CoA + Malonyl-[acyl-carrier protein] <=> Acetoacetyl-[acp] + CoA + CO2 (R10707, EC 2.3.1.180). Catalysed by 3-oxoacyl-[acyl-carrier-protein] synthase III: YYK_07710.

[Further reactions]
* Acyl-[acyl-carrier protein] + Malonyl-[acyl-carrier protein] => 3-Oxoacyl-[acyl-carrier protein]. Acyl-[acyl-carrier protein] + Malonyl-[acyl-carrier protein] <=> 3-Oxoacyl-[acyl-carrier protein] + CO2 + Acyl-carrier protein (R02768, EC 2.3.1.179). Catalysed by 3-oxoacyl-[acyl-carrier-protein] synthase II: YYK_07685.
* 3-Oxoacyl-[acyl-carrier protein] <=> (3R)-3-Hydroxyacyl-[acyl-carrier protein]. (3R)-3-Hydroxyacyl-[acyl-carrier protein] + NADP+ <=> 3-Oxoacyl-[acyl-carrier protein] + NADPH + H+ (R02767, EC 1.1.1.100). Catalysed by 3-oxoacyl-[acyl-carrier protein] reductase: fabG.
* (3R)-3-Hydroxyacyl-[acyl-carrier protein] <=> trans-2,3-Dehydroacyl-[acyl-carrier protein]. (3R)-3-Hydroxyacyl-[acyl-carrier protein] <=> trans-2,3-Dehydroacyl-[acyl-carrier protein] + H2O (R10208, EC 4.2.1.59). Catalysed by 3-hydroxyacyl-[acyl-carrier-protein] dehydratase: YYK_07675.
* trans-2,3-Dehydroacyl-[acyl-carrier protein] <=> Acyl-[acyl-carrier protein]. Acyl-[acyl-carrier protein] + NAD+ <=> trans-2,3-Dehydroacyl-[acyl-carrier protein] + NADH + H+ (R01403, EC 1.3.1.9). Catalysed by enoyl-[acyl-carrier protein] reductase II: YYK_07700.
* Hexadecanoyl-[acp] + Malonyl-[acyl-carrier protein] => 3-Oxostearoyl-[acp]. Hexadecanoyl-[acp] + Malonyl-[acyl-carrier protein] <=> 3-Oxostearoyl-[acp] + Acyl-carrier protein + CO2 (R07762, EC 2.3.1.179). Catalysed by 3-oxoacyl-[acyl-carrier-protein] synthase II: YYK_07685.
* 3-Oxostearoyl-[acp] <=> (3R)-3-Hydroxyoctadecanoyl-[acyl-carrier protein]. 3-Oxostearoyl-[acp] + NADPH + H+ <=> (3R)-3-Hydroxyoctadecanoyl-[acyl-carrier protein] + NADP+ (R07763, EC 1.1.1.100). Catalysed by 3-oxoacyl-[acyl-carrier protein] reductase: fabG.
* (3R)-3-Hydroxyoctadecanoyl-[acyl-carrier protein] <=> (2E)-Octadecenoyl-[acp]. (3R)-3-Hydroxyoctadecanoyl-[acyl-carrier protein] <=> (2E)-Octadecenoyl-[acp] + H2O (R07764, EC 2.3.1.-, 4.2.1.-). Catalysed by 3-hydroxyacyl-[acyl-carrier-protein] dehydratase: YYK_07675.
* (2E)-Octadecenoyl-[acp] <=> Octadecanoyl-[acyl-carrier protein]. (2E)-Octadecenoyl-[acp] + NADH + H+ <=> Octadecanoyl-[acyl-carrier protein] + NAD+ (R07765, EC 1.3.1.9). Catalysed by enoyl-[acyl-carrier protein] reductase II: YYK_07700.
* trans-Dec-2-enoyl-[acp] <=> cis-Dec-3-enoyl-[acp] (R07639, EC 5.3.3.14). Catalysed by trans-2-decenoyl-[acyl-carrier protein] isomerase: YYK_07720.

[Other genes on the map]
* YYK_00120: acyl carrier protein [K02078]
* acpP (YYK_07705): acyl carrier protein [K02078]

This pathway is Fatty acid biosynthesis - Streptococcus suis S735 (serotype 2).
KEGG pathway sup00061
Class: Metabolism > Lipid metabolism

[Modules complete in this genome]
* Fatty acid biosynthesis, initiation (M00082)
* Fatty acid biosynthesis, elongation (M00083)
